Taurine and hypotaurine metabolism in Pseudomonas putida KT2440
Subsystem of Pseudomonas_putida_KT2440_SEED_model (auz107/DS_Lab), a genome-scale metabolic model of Pseudomonas putida KT2440. It holds 3 reactions and 2 genes.
The model file names no subsystems; reactions are grouped by the subsystem or pathway that their identifiers have in BiGG, VMH, KEGG or MetaCyc, so a group may be only a fragment of its pathway.

1. Taurine, 2-oxoglutarate:O2 oxidoreductase (sulfite-forming), EC 1.14.11.17
   O2 + 2-Oxoglutarate + Taurine → CO2 + Succinate + Sulfite + Aminoacetaldehyde  (cytosol)
   Genes: peg.228

2. ATP:acetate phosphotransferase, EC 2.7.2.15
   ATP + Acetate + H+ ⇌ ADP + Acetylphosphate  (cytosol)
   Genes: unknown gene

3. Acetyl-CoA:orthophosphate acetyltransferase, EC 2.3.1.8
   Phosphate + Acetyl-CoA + H+ ⇌ CoA + Acetylphosphate  (cytosol)
   Genes: peg.765